1391_or_mb1_mdr_rdr_dp_mb2_lib_bz_fix (JorgeAEP/JorgeEspejel_MasterThesis): Selenoamino acid metabolism
Organism: an organism or community that the file does not name
6 reactions and 5 genes.
The model file names no subsystems; reactions are grouped by the subsystem or pathway that their identifiers have in BiGG, VMH, KEGG or MetaCyc, so a group may be only a fragment of its pathway.

reaction | equation | compartment | EC | gene rule | PMID
SEAHCYSHYD: Se-Adenosylselenohomocysteine hydrolase | H2O + Se-Adenosylselenohomocysteine -> Adenosine + Selenohomocysteine | cytosol | 3.3.1.1 | OHNHND_01629 | -
SEAHCYSHYD_1: Se-Adenosylselenohomocysteine hydrolase | H2O + Se-Adenosylselenohomocysteine <-> Adenosine + Selenohomocysteine | cytosol | 3.3.1.1 | - | -
SELADT: Selenate adenylyltransferase | ATP + H+ + Selenate -> Adenylylselenate + Diphosphate | cytosol | 2.7.7.4 | OHNHND_01547 | -
ADSELK: Adenylyl-selenate kinase | Adenylylselenate + ATP -> 3'-Phosphoadenylylselenate + ADP + H+ | cytosol | 2.7.1.25 | OHNHND_01547 | -
ACSERL: O3-Acetyl-L-serine acetate-lyase (adding hydrogen sulfide), cytosol | O-Acetyl-L-serine + Selenide -> Acetate + Selenocysteine | cytosol | 2.5.1.47 | OHNHND_02571 | -
SELCYSLY3: Selenocysteine lyase (nadph) | NADPH + Selenocysteine -> L-Alanine + NADP+ + Selenide | cytosol | - | OHNHND_01206 or OHNHND_03458 | -

Genes: OHNHND_02571, OHNHND_01547, OHNHND_01629, OHNHND_01206, OHNHND_03458